AAA028I14Balanced (celawson87/reverseEcology), a genome-scale metabolic model of an organism or community that the file does not name: subsystems with one or two reactions

- L-Threonine <-> Acetaldehyde + Glycine in the cytoplasm. L-Threonine acetaldehyde-lyase (EC 4.1.2.5), encoded by kb|g.236166.CDS.372.
Subsystem: Threonine degradation|Glycine Biosynthesis

- TTP + Glucose-1-phosphate <-> dTDPglucose + PPi in the cytoplasm. dTTP:alpha-D-glucose-1-phosphate thymidylyltransferase (EC 2.7.7.24, 2.7.7.33), encoded by kb|g.236166.CDS.337.
- dTDPglucose -> H2O + dTDP-4-oxo-6-deoxy-D-glucose in the cytoplasm. dTDPglucose 4,6-hydro-lyase (EC 4.2.1.46), encoded by kb|g.236166.CDS.336.
Subsystem: dTDP-rhamnose synthesis|Rhamnose containing glycans|linker unit-arabinogalactan synthesis

- H+ + H2O + met-L-ala-L <-> L-Methionine + L-Alanine in the cytoplasm. aminopeptidase, encoded by kb|g.236166.CDS.51.
Subsystem: Dehydrogenase complexes|Protein degradation

- (S)-3-Hydroxybutyryl-CoA <-> (R)-3-Hydroxybutanoyl-CoA in the cytoplasm. (S)-3-Hydroxybutanoyl-CoA 3-epimerase (EC 5.1.2.3), encoded by kb|g.236166.CDS.100.
Subsystem: Acetyl-CoA fermentation to Butyrate|n-Phenylalkanoic acid degradation|Polyhydroxybutyrate metabolism

- H2O + D-Erythrose4-phosphate + Phosphoenolpyruvate -> H+ + Phosphate + DAHP in the cytoplasm. Phosphoenolpyruvate:D-erythrose-4-phosphate (EC 2.5.1.54, 4.1.2.15), encoded by unknown genes and kb|g.236166.CDS.374.
- DAHP -> H+ + Phosphate + 5-Dehydroquinate in the cytoplasm. 2-Dehydro-3-deoxy-D-arabino-heptonate 7-phosphate phosphate-lyase (EC 4.2.3.4, 4.6.1.3), encoded by kb|g.236166.CDS.413.
Subsystem: Common Pathway For Synthesis of Aromatic Compounds (DAHP synthase to chorismate)|Chorismate Synthesis

- L-Inositol + NAD <-> H+ + NADH + 2-Inosose in the cytoplasm. myo-Inositol:NAD+ 2-oxidoreductase (EC 1.1.1.18), encoded by kb|g.236166.CDS.63.
Subsystem: Inositol catabolism

- H+ + Glyceraldehyde3-phosphate + Pyruvate -> 1-deoxy-D-xylulose5-phosphate + CO2 in the cytoplasm. 1-Deoxy-D-xylulose-5-phosphate pyruvate-lyase (carboxylating) (EC 2.2.1.7), encoded by kb|g.236166.CDS.101.
Subsystem: Nonmevalonate Branch of Isoprenoid Biosynthesis|Pyridoxin (Vitamin B6) Biosynthesis|Isoprenoid Biosynthesis

- D-Mannose1-phosphate + GDP <-> H+ + Phosphate + GDP-mannose in the cytoplasm. GDP:D-mannose-1-phosphate guanylyltransferase (EC 2.7.7.22), encoded by kb|g.236166.CDS.27.
Subsystem: Alginate metabolism|Mannose Metabolism|Perosamine Synthesis Vibrio

- H2S + O-Acetyl-L-serine -> H+ + L-Cysteine + Acetate in the cytoplasm. O3-Acetyl-L-serine acetate-lyase (adding hydrogen sulfide) (EC 2.5.1.47, 2.5.1.65, 4.2.99.8), encoded by kb|g.236166.CDS.512.
Subsystem: Cysteine Biosynthesis

- ATP + NH3 + L-Glutamate -> H+ + Phosphate + ADP + L-Glutamine in the cytoplasm. L-Glutamate:ammonia ligase (ADP-forming) (EC 6.3.1.2), encoded by kb|g.236166.CDS.70 or kb|g.236166.CDS.514.
Subsystem: Glutamine, Glutamate, Aspartate and Asparagine Biosynthesis

- Glyceraldehyde3-phosphate + Sedoheptulose7-phosphate <-> D-Xylulose5-phosphate + ribose-5-phosphate in the cytoplasm. Sedoheptulose-7-phosphate:D-glyceraldehyde-3-phosphate (EC 2.2.1.1), encoded by kb|g.236166.CDS.266.
- Glyceraldehyde3-phosphate + D-fructose-6-phosphate <-> D-Xylulose5-phosphate + D-Erythrose4-phosphate in the cytoplasm. D-Fructose 6-phosphate:D-glyceraldehyde-3-phosphate glycolaldehyde (EC 2.2.1.1), encoded by kb|g.236166.CDS.266.
Subsystem: Calvin-Benson cycle|Pentose phosphate pathway

- NAD + Dihydrolipolprotein <-> H+ + NADH + Lipoylprotein in the cytoplasm. dihydrolipoylprotein:NAD+ oxidoreductase (EC 1.8.1.4), encoded by (kb|g.236166.CDS.465 and unknown genes or (kb|g.236166.CDS.465 and kb|g.236166.CDS.460).
- Glycine + H+ + Lipoylprotein -> CO2 + S-Aminomethyldihydrolipoylprotein in the cytoplasm. glycine:lipoylprotein oxidoreductase (decarboxylating and (EC 1.4.4.2), encoded by kb|g.236166.CDS.460.
Subsystem: Glycine and Serine Utilization|Glycine cleavage system|Photorespiration (oxidative C2 cycle)

- L-Aspartate + Carbamoylphosphate -> 2 H+ + Phosphate + N-Carbamoyl-L-aspartate in the cytoplasm. Carbamoyl-phosphate:L-aspartate carbamoyltransferase (EC 2.1.3.2), encoded by kb|g.236166.CDS.407.
- H+ + Orotidylic acid -> CO2 + UMP in the cytoplasm. Orotidine-5'-phosphate carboxy-lyase (EC 4.1.1.23), encoded by kb|g.236166.CDS.397.
Subsystem: De Novo Pyrimidine Synthesis

- H2O + Phosphoribosyl-ATP -> PPi + Phosphoribosyl-AMP in the cytoplasm. Phosphoribosyl-ATP pyrophosphohydrolase (EC 3.6.1.31), encoded by unknown gene and kb|g.236166.CDS.304.
- H2O + Phosphoribosyl-AMP <-> phosphoribosylformiminoaicar-phosphate in the cytoplasm. 1-(5-phospho-D-ribosyl)-AMP 1,6-hydrolase (EC 3.5.4.19), encoded by unknown gene and kb|g.236166.CDS.304.
Subsystem: YgfZ|Histidine Biosynthesis|Zinc regulated enzymes

- phosphoribosylformiminoaicar-phosphate <-> phosphoribulosylformimino-AICAR-phosphate in the cytoplasm. N-(5'-Phospho-D-ribosylformimino)-5-amino-1- (EC 5.3.1.16), encoded by kb|g.236166.CDS.306.
Subsystem: Histidine Biosynthesis|Tryptophan synthesis

- ATP + Deoxyuridine <-> ADP + dUMP in the cytoplasm. ATP:deoxyuridine 5'-phosphotransferase (EC 2.7.1.21), encoded by kb|g.236166.CDS.430.
- ATP + Thymidine <-> ADP + dTMP in the cytoplasm. ATP:thymidine 5'-phosphotransferase (EC 2.7.1.21), encoded by kb|g.236166.CDS.430.
Subsystem: Folate Biosynthesis|Folate Biosynthesis (Phoenix Copy)|pyrimidine conversions

- 2-Oxoglutarate + N-Acetylornithine <-> L-Glutamate + 2-Acetamido-5-oxopentanoate in the cytoplasm. N2-Acetyl-L-ornithine:2-oxoglutarate aminotransferase (EC 2.6.1.11), encoded by kb|g.236166.CDS.393.
Subsystem: Arginine Biosynthesis extended

- H+ [extracellular] + K+ [cytoplasm] <-> H+ [cytoplasm] + K+ [extracellular]. potassium transport out via proton antiport (EC 2.A.37.-.-), encoded by kb|g.236166.CDS.104 or kb|g.236166.CDS.105.
Subsystem: Hyperosmotic potassium uptake|Potassium homeostasis

- O-Acetyl-L-serine + H2S2O3 + trdrd -> L-Cysteine + Acetate + trdox + Sulfite in the cytoplasm. cysteine synthase (Thiosulfate) (EC 4.2.99.8, 2.5.1.47, 2.5.1.49), encoded by kb|g.236166.CDS.512.
Subsystem: Methionine Biosynthesis|Cysteine Biosynthesis

- ATP + D-fructose-6-phosphate <-> ADP + D-fructose-1,6-bisphosphate in the cytoplasm. ATP:D-fructose-6-phosphate 1-phosphotransferase (EC 2.7.1.11), encoded by kb|g.236166.CDS.375.
- ATP + Sedoheptulose7-phosphate <-> ADP + Sedoheptulose 1,7-bisphosphate in the cytoplasm. ATP:Sedoheptulose 7-phosphate 1-phosphotransferase (EC 2.7.1.11), encoded by kb|g.236166.CDS.375.
Subsystem: Glycolysis and Gluconeogenesis, including Archaeal enzymes|Hexitol degradation|N-Acetyl-Galactosamine and Galactosamine Utilization|Glycolysis and Gluconeogenesis|D-Tagatose and Galactitol Utilization

- NAD + Pretyrosine -> NADH + CO2 + L-Tyrosine in the cytoplasm. L-arogenate:NAD+ oxidoreductase (EC 1.3.1.43, 1.3.1.79), encoded by kb|g.236166.CDS.468.
- NADP + Pretyrosine -> NADPH + CO2 + L-Tyrosine in the cytoplasm. L-arogenate:NAD+ oxidoreductase (EC 1.3.1.43, 1.3.1.78, 1.3.1.79), encoded by kb|g.236166.CDS.468.
Subsystem: Chorismate Synthesis|Phenylalanine and Tyrosine Branches from Chorismate

- ATP + Galactose <-> ADP + D-Galactose 1-phosphate in the cytoplasm. ATP:D-galactose 1-phosphotransferase (EC 2.7.1.6), encoded by kb|g.236166.CDS.540.
- D-Galactose 1-phosphate + UTP <-> PPi + UDP-galactose in the cytoplasm. UTP:alpha-D-hexose-1-phosphate uridylyltransferase (EC 2.7.7.10), encoded by kb|g.236166.CDS.542.
Subsystem: Lactose and Galactose Uptake and Utilization

- LL-2,6-Diaminopimelate <-> meso-2,6-Diaminopimelate in the cytoplasm. LL-2,6-Diaminoheptanedioate 2-epimerase (EC 5.1.1.7), encoded by kb|g.236166.CDS.112.
Subsystem: Lysine Biosynthesis DAP Pathway

- H2O + (R)-S-Lactoylglutathione -> H+ + GSH + D-Lactate in the cytoplasm. S-(2-Hydroxyacyl)glutathione hydrolase (EC 3.1.2.6), encoded by kb|g.236166.CDS.57.
Subsystem: Methylglyoxal Metabolism|Glutathione-regulated potassium-efflux system and associated functions|Cobalt-zinc-cadmium resistance|Glutathione: Non-redox reactions

- H+ + 1-(2-carboxyphenylamino)-1-deoxyribulose 5-phosphate -> H2O + CO2 + Indoleglycerol phosphate in the cytoplasm. 1-(2-Carboxyphenylamino)-1-deoxy-D-ribulose-5-phosphate (EC 4.1.1.48), encoded by kb|g.236166.CDS.301.
Subsystem: Tryptophan synthesis

- Glyceraldehyde3-phosphate + Sedoheptulose7-phosphate <-> D-fructose-6-phosphate + D-Erythrose4-phosphate in the cytoplasm. Sedoheptulose-7-phosphate:D-glyceraldehyde-3-phosphate (EC 2.2.1.2), encoded by kb|g.236166.CDS.267.
Subsystem: Folate Biosynthesis|Folate Biosynthesis (Phoenix Copy)|Pentose phosphate pathway

- ATP + GTP <-> AMP + Guanosine 5'-triphosphate,3'-diphosphate in the cytoplasm. ATP:GTP 3'-pyrophosphotransferase (EC 2.7.6.5), encoded by kb|g.236166.CDS.55.
Subsystem: Stringent Response, (p)ppGpp metabolism

- 5-Methyltetrahydrofolate + Homocysteine <-> L-Methionine + Tetrahydrofolate in the cytoplasm. 5-Methyltetrahydrofolate:L-homocysteine S-methyltransferase (EC 2.1.1.13, 2.1.1.14), encoded by kb|g.236166.CDS.448.
Subsystem: Methionine Biosynthesis|Carbon monoxide induced hydrogenase

- ATP + Riboflavin <-> ADP + FMN in the cytoplasm. ATP:riboflavin 5'-phosphotransferase (EC 2.7.1.26), encoded by kb|g.236166.CDS.212 and kb|g.236166.CDS.212.
- ATP + FMN -> PPi + FAD in the cytoplasm. ATP:FMN adenylyltransferase (EC 2.7.7.2), encoded by kb|g.236166.CDS.212 and kb|g.236166.CDS.212.
Subsystem: riboflavin to FAD|Riboflavin, FMN and FAD metabolism

- 5-Dehydroquinate -> H2O + 3-Dehydroshikimate in the cytoplasm. 3-Dehydroquinate hydro-lyase (EC 4.2.1.10), encoded by kb|g.236166.CDS.412.
Subsystem: Common Pathway For Synthesis of Aromatic Compounds (DAHP synthase to chorismate)|Chorismate Synthesis|Quinate degradation

- Isopentenyldiphosphate + Farnesyldiphosphate -> PPi + trans,trans,cis-Geranylgeranyl diphosphate in the cytoplasm. Farnesyl diphosphate:Isopentenyl diphosphate farnesyl transferase (EC 2.5.1.-), encoded by kb|g.236166.CDS.527.
- 7 Isopentenyldiphosphate + trans,trans,cis-Geranylgeranyl diphosphate -> 7 PPi + Bactoprenyl diphosphate in the cytoplasm. di-trans,poly-cis-Decaprenyl-diphosphate:isopentenyl-diphosphate (EC 2.5.1.31), encoded by kb|g.236166.CDS.527.
Subsystem: Polyprenyl Diphosphate Biosynthesis|Isoprenoid Biosynthesis

- Isocitrate <-> H2O + cis-Aconitate in the cytoplasm. isocitrate hydro-lyase (EC 4.2.1.3), encoded by unknown gene and kb|g.236166.CDS.102.
Subsystem: Biogenesis of c-type cytochromes|YgfZ|TCA Cycle|Glyoxylate bypass|Homogentisate pathway of aromatic compound degradation|Glyoxylate Synthesis|Propionate-CoA to Succinate Module|Serine-glyoxylate cycle

- H2O + dUTP -> PPi + dUMP in the cytoplasm. dUTP nucleotidohydrolase (EC 3.6.1.19, 3.6.1.23), encoded by kb|g.236166.CDS.107.
Subsystem: Folate Biosynthesis|Folate Biosynthesis (Phoenix Copy)|Nucleoside triphosphate pyrophosphohydrolase MazG

- 6 H+ [cytoplasm] + 0.5 O2 [cytoplasm] + 2 Cytochrome c2+ [cytoplasm] <-> H2O [cytoplasm] + 4 H+ [extracellular] + 2 Cytochrome c3+ [cytoplasm]. cytochrome-c oxidase (H+/e- = 2) (EC 1.9.3.1, 1.9.3.1), encoded by unknown gene and kb|g.236166.CDS.34 and kb|g.236166.CDS.40 and (kb|g.236166.CDS.41 or kb|g.236166.CDS.573).
- 4 H+ + O2 + 4 Cytochrome c2+ <-> 2 H2O + 4 Cytochrome c3+ in the cytoplasm. Ferrocytochrome-c:oxygen oxidoreductase (EC 1.9.3.1), encoded by (kb|g.236166.CDS.41 or kb|g.236166.CDS.573) or kb|g.236166.CDS.40 or kb|g.236166.CDS.34.
Subsystem: Terminal cytochrome C oxidases|Terminal cytochrome C oxidases copy

- NADP + 2 L-Glutamate <-> H+ + NADPH + L-Glutamine + 2-Oxoglutarate in the cytoplasm. L-Glutamate:NADP+ oxidoreductase (transaminating) (EC 1.4.1.13), encoded by kb|g.236166.CDS.293 and kb|g.236166.CDS.294.
Subsystem: Glutamine, Glutamate, Aspartate and Asparagine Biosynthesis|Ammonia assimilation

- UDP-N-acetylglucosamine <-> UDP-N-acetyl-D-galactosamine in the cytoplasm. UDP-N-acetyl-D-glucosamine 4-epimerase (EC 5.1.3.7), encoded by kb|g.236166.CDS.541.
- UDP-glucose <-> UDP-galactose in the cytoplasm. UDPglucose 4-epimerase (EC 5.1.3.2), encoded by kb|g.236166.CDS.541.
Subsystem: N-linked Glycosylation in Bacteria|Lactose and Galactose Uptake and Utilization|Lacto-N-Biose I and Galacto-N-Biose Metabolic Pathway|Rhamnose containing glycans|linker unit-arabinogalactan synthesis

- Glyceraldehyde3-phosphate + L-Glutamine + D-Ribulose5-phosphate -> 2 H+ + 3 H2O + Phosphate + L-Glutamate + Pyridoxal phosphate in the cytoplasm. rxn05144, encoded by kb|g.236166.CDS.16 or kb|g.236166.CDS.15.
Subsystem: Pyridoxin (Vitamin B6) Biosynthesis

- NADP + Glycerol-3-phosphate <-> H+ + NADPH + Glycerone-phosphate in the cytoplasm. sn-Glycerol-3-phosphate:NADP+ 2-oxidoreductase (EC 1.1.1.261, 1.1.1.94), encoded by kb|g.236166.CDS.139.
- NAD + Glycerol-3-phosphate <-> H+ + NADH + Glycerone-phosphate in the cytoplasm. sn-Glycerol-3-phosphate:NAD+ 2-oxidoreductase (EC 1.1.1.8, 1.1.1.94, 1.1.1.261), encoded by kb|g.236166.CDS.139.
Subsystem: Glycerolipid and Glycerophospholipid Metabolism in Bacteria|Glutaredoxins|Glycerol and Glycerol-3-phosphate Uptake and Utilization

- PPi + UMP -> Uracil + PRPP in the cytoplasm. UMP:pyrophosphate phosphoribosyltransferase (EC 2.4.2.9), encoded by kb|g.236166.CDS.408 and kb|g.236166.CDS.408.
Subsystem: De Novo Pyrimidine Synthesis|pyrimidine conversions

- Isovaleryl-CoA + Dihydrolipoamide <-> CoA + S-(3-Methylbutanoyl)-dihydrolipoamide-E in the cytoplasm. 3-methylbutanoyl-CoA:enzyme N6-(dihydrolipoyl)lysine (EC 2.3.1.168), encoded by kb|g.236166.CDS.60.
Subsystem: Dehydrogenase complexes|Lipoic acid metabolism|Leucine Degradation and HMG-CoA Metabolism|Isoleucine degradation|Branched chain amino acid degradation regulons|Valine degradation

- ATP + NH3 + Deamido-NAD -> PPi + NAD + AMP in the cytoplasm. Deamino-NAD+:ammonia ligase (AMP-forming) (EC 6.3.1.5), encoded by kb|g.236166.CDS.511.
Subsystem: NAD and NADP cofactor biosynthesis global|NAD regulation

- NH3 + Chorismate -> H+ + H2O + Pyruvate + Anthranilate in the cytoplasm. Chorismate pyruvate-lyase (amino-accepting) (EC 4.1.3.27), encoded by kb|g.236166.CDS.217 and kb|g.236166.CDS.303.
- L-Glutamine + Chorismate -> H+ + Pyruvate + L-Glutamate + Anthranilate in the cytoplasm. Chorismate pyruvate-lyase (amino-accepting) (EC 4.1.3.27), encoded by kb|g.236166.CDS.217 and kb|g.236166.CDS.303.
Subsystem: Pseudomonas quinolone signal PQS|Chorismate: Intermediate for synthesis of PAPA antibiotics, PABA, anthranilate, 3-hydroxyanthranilate and more.|Tryptophan synthesis

- H2O + NADP + L-Glutamate <-> H+ + NADPH + NH3 + 2-Oxoglutarate in the cytoplasm. L-Glutamate:NADP+ oxidoreductase (deaminating) (EC 1.4.1.3, 1.4.1.4), encoded by kb|g.236166.CDS.581.
Subsystem: Proline Synthesis|Proline, 4-hydroxyproline uptake and utilization|Glutamate dehydrogenases|Glutamine, Glutamate, Aspartate and Asparagine Biosynthesis|Arginine and Ornithine Degradation

- NAD + Dihydrolipoamide <-> H+ + NADH + Lipoamide in the cytoplasm. Dihydrolipoamide:NAD+ oxidoreductase (EC 1.8.1.4), encoded by kb|g.236166.CDS.52.
Subsystem: Dehydrogenase complexes|TCA Cycle|Pyruvate metabolism II: acetyl-CoA, acetogenesis from pyruvate

- ribose-5-phosphate + Uracil -> H2O + Pseudouridine 5'-phosphate in the cytoplasm. Uracil hydro-lyase (adding D-ribose 5-phosphate) (EC 4.2.1.70), encoded by unknown genes and kb|g.236166.CDS.174 and unknown gene and kb|g.236166.CDS.470.
Subsystem: Ribosome biogenesis bacterial|tRNA modification Bacteria|rRNA modification Bacteria

- 5-O--1-Carboxyvinyl-3-phosphoshikimate -> H+ + Phosphate + Chorismate in the cytoplasm. 5-O-(1-Carboxyvinyl)-3-phosphoshikimate phosphate-lyase (EC 4.2.3.5), encoded by kb|g.236166.CDS.415.
Subsystem: Common Pathway For Synthesis of Aromatic Compounds (DAHP synthase to chorismate)|Chorismate Synthesis|YgfZ

- 2-Hydroxyethyl-ThPP + 2-Oxobutyrate <-> 2-Aceto-2-hydroxybutanoate + TPP in the cytoplasm. (S)-2-Aceto-2-hydroxybutanoate pyruvate-lyase (carboxylating) (EC 2.2.1.6), encoded by kb|g.236166.CDS.329 and unknown gene.
- TPP + ALCTT <-> Pyruvate + 2-Hydroxyethyl-ThPP in the cytoplasm. 2-Acetolactate pyruvate-lyase (carboxylating) (EC 2.2.1.6), encoded by kb|g.236166.CDS.329 and unknown gene.
Subsystem: Branched-Chain Amino Acid Biosynthesis|Acetoin, butanediol metabolism

- 5-Aminolevulinate <-> L-Glutamate1-semialdehyde in the cytoplasm. (S)-4-Amino-5-oxopentanoate 4,5-aminomutase (EC 5.4.3.8), encoded by kb|g.236166.CDS.580.
Subsystem: Experimental tye|Heme and Siroheme Biosynthesis

- H2O + D-Glucosamine phosphate -> D-fructose-6-phosphate + NH3 in the cytoplasm. D-Glucosamine-6-phosphate ketol-isomerase(deaminating) (EC 3.5.99.6), encoded by kb|g.236166.CDS.600.
Subsystem: Chitin and N-acetylglucosamine utilization|Formaldehyde assimilation: Ribulose monophosphate pathway|Sugar utilization in Thermotogales

- CO2 + 2-Hydroxyethyl-ThPP -> H+ + Pyruvate + TPP in the cytoplasm. pyruvate:thiamin diphosphate acetaldehydetransferase (EC 1.2.4.1, 2.2.1.6, 4.1.1.1), encoded by kb|g.236166.CDS.329 and unknown gene.
Subsystem: Dehydrogenase complexes|Methionine Degradation|Pyruvate metabolism II: acetyl-CoA, acetogenesis from pyruvate

- NH3 [extracellular] <-> NH3 [cytoplasm]. Ammonia transport via diffusion, encoded by kb|g.236166.CDS.122.
Subsystem: Ammonia assimilation

- Phosphate + NAD + Glyceraldehyde3-phosphate <-> NADH + 1,3-Bisphospho-D-glycerate in the cytoplasm. D-Glyceraldehyde-3-phosphate:NAD+ oxidoreductase(phosphorylating) (EC 1.2.1.12, 1.2.1.13, 1.2.1.59), encoded by kb|g.236166.CDS.273.
Subsystem: Glycolysis and Gluconeogenesis, including Archaeal enzymes|Calvin-Benson cycle

- ATP + meso-2,6-Diaminopimelate + UDP-N-acetylmuramoyl-L-alanyl-D-glutamate -> H+ + Phosphate + ADP + UDP-N-acetylmuramoyl-L-alanyl-D-gamma-glutamyl-meso-2-6-diaminopimelate in the cytoplasm. UDP-N-acetylmuramoyl-L-alanyl-D-glutamate:meso-2,6- (EC 6.3.2.13), encoded by kb|g.236166.CDS.1.
Subsystem: Peptidoglycan Biosynthesis|Methicillin resistance in Staphylococci|Peptidoglycan Biosynthesis 2

- Glucose-1-phosphate + CTP <-> PPi + CDP-glucose in the cytoplasm. CTP:D-glucose-1-phosphate cytidylyltransferase (EC 2.7.7.33), encoded by kb|g.236166.CDS.331.
Subsystem: dTDP-rhamnose synthesis|Acetoin, butanediol metabolism

- H+ [extracellular] + HYXN [extracellular] <-> H+ [cytoplasm] + HYXN [cytoplasm]. Hypoxanthine ion-coupled transport, encoded by kb|g.236166.CDS.433.
Subsystem: Purine Utilization

- H2O + NAD + D-Erythrose4-phosphate -> 2 H+ + NADH + 4-Phosphoerythronate in the cytoplasm. D-erythrose 4-phosphate:NAD+ oxidoreductase (EC 1.2.1.72), encoded by kb|g.236166.CDS.273.
Subsystem: Calvin-Benson cycle|Pyridoxin (Vitamin B6) Biosynthesis|Glutaredoxins|Redox-dependent regulation of nucleus processes|Glycolysis and Gluconeogenesis|Entner-Doudoroff Pathway

- ATP + D-Tagatose 6-phosphate <-> ADP + D-Tagatose 1,6-biphosphate in the cytoplasm. ATP:D-tagatose-6-phosphate 1-phosphotransferase (EC 2.7.1.11, 2.7.1.144, 2.7.1.145, 2.7.1.56), encoded by kb|g.236166.CDS.375.
Subsystem: Fructose utilization

- H2O + S-Dihydroorotate <-> H+ + N-Carbamoyl-L-aspartate in the cytoplasm. (S)-Dihydroorotate amidohydrolase (EC 3.5.2.3), encoded by kb|g.236166.CDS.406.
Subsystem: De Novo Pyrimidine Synthesis|Allantoin degradation|YgfZ|Zinc regulated enzymes

- Acetyl-CoA + L-Serine -> CoA + O-Acetyl-L-serine in the cytoplasm. serine O-acetyltransferase (EC 2.3.1.30), encoded by kb|g.236166.CDS.513.
Subsystem: Vibrio Polysaccharide (VPS) Biosynthesis|Methionine Biosynthesis|Cysteine Biosynthesis

- ATP + Glycerol <-> ADP + Glycerol-3-phosphate in the cytoplasm. ATP:glycerol 3-phosphotransferase (EC 2.7.1.30), encoded by kb|g.236166.CDS.544.
Subsystem: MLST|Glycerolipid and Glycerophospholipid Metabolism in Bacteria|Dihydroxyacetone kinases|Glycerol and Glycerol-3-phosphate Uptake and Utilization

- H2O + L-Alanine + NAD <-> H+ + NADH + Pyruvate + NH3 in the cytoplasm. L-Alanine:NAD+ oxidoreductase (deaminating) (EC 1.4.1.1), encoded by kb|g.236166.CDS.476.
Subsystem: Pyruvate Alanine Serine Interconversions

- 2 H2O2 -> 2 H2O + O2 in the cytoplasm. hydrogen-peroxide:hydrogen-peroxide oxidoreductase (EC 1.11.1.6), encoded by kb|g.236166.CDS.613.
Subsystem: Protection from Reactive Oxygen Species|Photorespiration (oxidative C2 cycle)|Oxidative stress

- H2O + N-Acetyl-D-glucosamine 6-phosphate <-> Acetate + D-Glucosamine phosphate in the cytoplasm. N-Acetyl-D-glucosamine-6-phosphate amidohydrolase (EC 3.5.1.25), encoded by kb|g.236166.CDS.601.
Subsystem: Chitin and N-acetylglucosamine utilization|Sugar utilization in Thermotogales|Sialic Acid Metabolism

- H2O + NAD + L-Glutamate <-> H+ + NADH + NH3 + 2-Oxoglutarate in the cytoplasm. L-Glutamate:NAD+ oxidoreductase (deaminating) (EC 1.4.1.2, 1.4.1.3, 1.4.1.4), encoded by kb|g.236166.CDS.581.
Subsystem: Glutamate dehydrogenases|Glutamine, Glutamate, Aspartate and Asparagine Biosynthesis

- ATP + Shikimate <-> ADP + 3-phosphoshikimate in the cytoplasm. ATP:shikimate 3-phosphotransferase (EC 2.7.1.71), encoded by kb|g.236166.CDS.414.
Subsystem: Cell envelope-associated LytR-CpsA-Psr transcriptional attenuators|Common Pathway For Synthesis of Aromatic Compounds (DAHP synthase to chorismate)|Benzoate transport and degradation cluster|Chorismate Synthesis

- H2O + dUMP -> H+ + Phosphate + Deoxyuridine in the cytoplasm. 5'-nucleotidase (dUMP) (EC 3.1.3.5, 3.1.3.5), encoded by kb|g.236166.CDS.586.
Subsystem: Folate Biosynthesis|Folate Biosynthesis (Phoenix Copy)

- L-Methionine + H2O + ATP -> PPi + Phosphate + S-Adenosyl-L-methionine in the cytoplasm. ATP:L-methione S-adenosyltransferase (EC 2.5.1.6), encoded by kb|g.236166.CDS.401.
Subsystem: Methionine Biosynthesis

- H2O + 2 ATP + L-Glutamine + H2CO3 -> H+ + Phosphate + 2 ADP + L-Glutamate + Carbamoylphosphate in the cytoplasm. Carbon-dioxide:L-glutamine amido-ligase (ADP-forming, (EC 6.3.5.5), encoded by kb|g.236166.CDS.405 and kb|g.236166.CDS.404.
Subsystem: De Novo Pyrimidine Synthesis|Macromolecular synthesis operon

- H+ + ATP + L-Glutamate + tRNA-Glu -> PPi + AMP + L-Glutamyl-tRNA-Glu in the cytoplasm. L-Glutamate:tRNA(Glu) ligase (AMP-forming) (EC 6.1.1.17, 6.1.1.24), encoded by kb|g.236166.CDS.597.
Subsystem: Glu-tRNA(Gln) transamidation|tRNA aminoacylation|Heme and Siroheme Biosynthesis

- PPi + AMP -> PRPP + Adenine in the cytoplasm. AMP:pyrophosphate phosphoribosyltransferase (EC 2.4.2.7, 2.4.2.8), encoded by kb|g.236166.CDS.440.
Subsystem: cAMP signaling in bacteria|Stringent Response, (p)ppGpp metabolism|Purine conversions

- Phosphate + NADP + 2-Acetamido-5-oxopentanoate -> NADPH + n-acetylglutamyl-phosphate in the cytoplasm. N-Acetyl-L-glutamate-5-semialdehyde:NADP+ 5-oxidoreductase (EC 1.2.1.38), encoded by kb|g.236166.CDS.391.
- H+ + ATP + N-Acetyl-L-glutamate <-> ADP + n-acetylglutamyl-phosphate in the cytoplasm. ATP:N-acetyl-L-glutamate 5-phosphotransferase (EC 2.7.2.8), encoded by kb|g.236166.CDS.392.
Subsystem: Arginine Biosynthesis extended|Arginine Biosynthesis

- Acetyl-CoA + Dihydrolipoamide <-> CoA + S-Acetyldihydrolipoamide in the cytoplasm. acetyl-CoA:enzyme N6-(dihydrolipoyl)lysine S-acetyltransferase (EC 2.3.1.12), encoded by kb|g.236166.CDS.148.
Subsystem: Dehydrogenase complexes|Lipoic acid metabolism|Acetoin, butanediol metabolism

- L-Glutamine + Chorismate <-> L-Glutamate + ADC in the cytoplasm. chorismate:L-glutamine aminotransferase (EC 2.6.1.85), encoded by kb|g.236166.CDS.26 or kb|g.236166.CDS.217 or kb|g.236166.CDS.217.
Subsystem: Folate Biosynthesis|Folate Biosynthesis (Phoenix Copy)|Chorismate: Intermediate for synthesis of PAPA antibiotics, PABA, anthranilate, 3-hydroxyanthranilate and more.|Tryptophan synthesis

- Glucose-1-phosphate + ATP <-> PPi + ADPglucose in the cytoplasm. ATP:alpha-D-glucose-1-phosphate adenyltransferase (EC 2.7.7.27), encoded by kb|g.236166.CDS.376 and unknown gene.
Subsystem: Glycogen metabolism

- CDP-glucose -> H2O + CDP-4-dehydro-6-deoxy-D-glucose in the cytoplasm. CDPglucose 4,6-hydro-lyase (EC 4.2.1.45), encoded by kb|g.236166.CDS.333.
Subsystem: Acetoin, butanediol metabolism

- Dihydrolipoamide + 2-Methylbutyryl-CoA <-> CoA + S-(2-Methylbutanoyl)-dihydrolipoamide-E in the cytoplasm. (S)-2-methylbutanoyl-CoA:enzyme N6-(dihydrolipoyl)lysine (EC 2.3.1.168), encoded by kb|g.236166.CDS.60.
- Dihydrolipoamide + Isobutyryl-CoA <-> CoA + S-(2-Methylpropionyl)-dihydrolipoamide in the cytoplasm. 2-methylpropanoyl-CoA:enzyme N6-(dihydrolipoyl)lysine (EC 2.3.1.168), encoded by kb|g.236166.CDS.60.
Subsystem: Isoleucine degradation|Valine degradation

- H+ [cytoplasm] + Na+ [extracellular] <-> H+ [extracellular] + Na+ [cytoplasm]. Proton sodium antiport, encoded by kb|g.236166.CDS.71.
Subsystem: Sodium Hydrogen Antiporter

- ATP + Pyruvate <-> ADP + Phosphoenolpyruvate in the cytoplasm. ATP:pyruvate O2-phosphotransferase (EC 2.7.1.40), encoded by kb|g.236166.CDS.292.
Subsystem: Glycerate metabolism|Glycolysis and Gluconeogenesis, including Archaeal enzymes|Pyruvate metabolism I: anaplerotic reactions, PEP|Glycolysis and Gluconeogenesis|Fermentations: Mixed acid|Entner-Doudoroff Pathway

- S-Aminomethyldihydrolipoylprotein + Tetrahydrofolate -> NH3 + 5-10-Methylenetetrahydrofolate + Dihydrolipolprotein in the cytoplasm. S-aminomethyldihydrolipoylprotein:(6S)-tetrahydrofolate (EC 2.1.2.10), encoded by kb|g.236166.CDS.465 and kb|g.236166.CDS.50.
Subsystem: Glycine and Serine Utilization|Glycine cleavage system|Photorespiration (oxidative C2 cycle)|YgfZ

- ATP + Thiamine phosphate <-> ADP + TPP in the cytoplasm. ATP:thiamin-phosphate phosphotransferase (EC 2.7.4.16), encoded by kb|g.236166.CDS.136.
Subsystem: Thiamin biosynthesis

- H+ + ATP + 3-Phosphoglycerate <-> ADP + 1,3-Bisphospho-D-glycerate in the cytoplasm. ATP:3-phospho-D-glycerate 1-phosphotransferase (EC 2.7.2.3), encoded by kb|g.236166.CDS.272.
Subsystem: Glycolysis and Gluconeogenesis, including Archaeal enzymes|Calvin-Benson cycle|YgfZ|Glycolysis and Gluconeogenesis|Entner-Doudoroff Pathway

- Glyceraldehyde3-phosphate <-> Glycerone-phosphate in the cytoplasm. D-Glyceraldehyde-3-phosphate ketol-isomerase (EC 5.3.1.1), encoded by kb|g.236166.CDS.271.
Subsystem: Glycolysis and Gluconeogenesis, including Archaeal enzymes|Calvin-Benson cycle|MLST|Dihydroxyacetone kinases|Glycolysis and Gluconeogenesis

- 2 H+ [cytoplasm] + Ubiquinone-8 [cytoplasm] + H2 [cytoplasm] -> 2 H+ [extracellular] + Ubiquinol-8 [cytoplasm]. hydrogenase (ubiquinone-8: 2 protons) (EC 1.18.99.1), encoded by kb|g.236166.CDS.134 and unknown genes.
Subsystem: Formate hydrogenase

- H2O + phosphoserine -> H+ + Phosphate + L-Serine in the cytoplasm. L-O-Phosphoserine phosphohydrolase (EC 3.1.3.3), encoded by kb|g.236166.CDS.437.
Subsystem: Glycine and Serine Utilization|Serine Biosynthesis

- CoA + NAD + ACTN <-> Acetaldehyde + H+ + NADH + Acetyl-CoA in the cytoplasm. Acetoin dehydrogenase (EC 2.3.1.190), encoded by unknown gene and kb|g.236166.CDS.148 and unknown genes.
Subsystem: Dehydrogenase complexes|Acetoin, butanediol metabolism